A KEGG organism pathway
Organism: Escherichia coli O103:H2 12009 (EHEC) (Prokaryotes > Bacteria > Enterobacteria > Escherichia)
Derived from the reference map by orthology, which does not show that the pathway is active here.

[Reaction sequence 1]
(1) D-Glucuronate <=> D-Fructuronate (R01482, EC 5.3.1.12). Catalysed by glucuronate isomerase: uxaC (ECO103_3837).
(2) D-Fructuronate <=> D-Mannonate. D-Mannonate + NAD+ <=> D-Fructuronate + NADH + H+ (R02454, EC 1.1.1.57). Catalysed by fructuronate reductase: uxuB (ECO103_5104).
(3) D-Mannonate <=> 2-Dehydro-3-deoxy-D-gluconate. D-Mannonate <=> 2-Dehydro-3-deoxy-D-gluconate + H2O (R05606, EC 4.2.1.8). Catalysed by mannonate dehydratase: uxuA (ECO103_5103); mannonate dehydratase: rspA (ECO103_1720), ECO103_4717.
(4) 2-Dehydro-3-deoxy-D-gluconate <=> 2-Dehydro-3-deoxy-6-phospho-D-gluconate. ATP + 2-Dehydro-3-deoxy-D-gluconate <=> ADP + 2-Dehydro-3-deoxy-6-phospho-D-gluconate (R01541, EC 2.7.1.45). Catalysed by 2-dehydro-3-deoxygluconokinase: kdgK (ECO103_4254).
(5) 2-Dehydro-3-deoxy-6-phospho-D-gluconate <=> Pyruvate + D-Glyceraldehyde 3-phosphate. 2-Dehydro-3-deoxy-6-phospho-D-gluconate <=> D-Glyceraldehyde 3-phosphate + Pyruvate (R05605, EC 4.1.2.14). Catalysed by 2-dehydro-3-deoxyphosphogluconate aldolase / (4S)-4-hydroxy-2-oxoglutarate aldolase: eda (ECO103_2040).

[Reaction sequence 2]
(1) D-Galacturonate <=> D-Tagaturonate (R01983, EC 5.3.1.12). Catalysed by glucuronate isomerase: uxaC.
(2) D-Tagaturonate => D-Altronate. D-Altronate + NAD+ <=> D-Tagaturonate + NADH + H+ (R02555, EC 1.1.1.58). Catalysed by tagaturonate reductase: uxaB (ECO103_1651).
(3) D-Altronate => 2-Dehydro-3-deoxy-D-gluconate. D-Altronate <=> 2-Dehydro-3-deoxy-D-gluconate + H2O (R01540, EC 4.2.1.7). Catalysed by altronate hydrolase: uxaA (ECO103_3836).
(4) 2-Dehydro-3-deoxy-D-gluconate <=> 2-Dehydro-3-deoxy-6-phospho-D-gluconate. Reaction R01541 (kdgK), as in step 4 of reaction sequence 1.
(5) 2-Dehydro-3-deoxy-6-phospho-D-gluconate <=> Pyruvate + D-Glyceraldehyde 3-phosphate. Reaction R05605 (eda), as in step 5 of reaction sequence 1.

[Further reactions]
* UDP-glucose <=> UDP-glucuronate. UDP-glucose + H2O + 2 NAD+ <=> UDP-glucuronate + 2 NADH + 2 H+ (R00286, EC 1.1.1.22). Catalysed by UDPglucose 6-dehydrogenase: ugd (ECO103_2507).
* beta-D-Glucuronoside => D-Glucuronate. H2O + beta-D-Glucuronoside <=> D-Glucuronate + Alcohol (R01478, EC 3.2.1.31). Catalysed by beta-glucuronidase: gusA (ECO103_1757).
* D-Xylulose <=> D-Xylulose 5-phosphate. ATP + D-Xylulose <=> ADP + D-Xylulose 5-phosphate (R01639, EC 2.7.1.17). Catalysed by xylulokinase: xylB (ECO103_4670).
* Pectin => Pectate. Pectin + n H2O <=> n Methanol + Pectate (R02362, EC 3.1.1.11). Catalysed by pectinesterase: ybhC (ECO103_0760).
* D-Glucose 1-phosphate => UDP-glucose. UTP + D-Glucose 1-phosphate <=> Diphosphate + UDP-glucose (R00289, EC 2.7.7.9). Catalysed by UTP--glucose-1-phosphate uridylyltransferase: galU (ECO103_1338), galF (ECO103_2521).
* L-Gulonate <=> D-Fructuronate. L-Gulonate + NAD+ <=> D-Fructuronate + NADH + H+ (R10848, EC 1.1.1.380). Catalysed by L-gulonate 5-dehydrogenase: rspB (ECO103_1719).
* 3-Dehydro-L-gulonate <=> (4R,5S)-4,5,6-Trihydroxy-2,3-dioxohexanoate. 3-Dehydro-L-gulonate + NAD+ <=> (4R,5S)-4,5,6-Trihydroxy-2,3-dioxohexanoate + NADH + H+ (R02637, EC 1.1.1.130). Catalysed by 3-dehydro-L-gulonate 2-dehydrogenase: yiaK (ECO103_4659).
* 3-Dehydro-L-gulonate <=> (4R,5S)-4,5,6-Trihydroxy-2,3-dioxohexanoate. 3-Dehydro-L-gulonate + NADP+ <=> (4R,5S)-4,5,6-Trihydroxy-2,3-dioxohexanoate + NADPH + H+ (R02639, EC 1.1.1.130). Catalysed by 3-dehydro-L-gulonate 2-dehydrogenase: yiaK.
* 3-Dehydro-L-gulonate => 3-Dehydro-L-gulonate 6-phosphate. 3-Dehydro-L-gulonate + ATP <=> 3-Dehydro-L-gulonate 6-phosphate + ADP (R07127, EC 2.7.1.53). Catalysed by L-xylulokinase: lyx (ECO103_4654).
* 3-Dehydro-L-gulonate 6-phosphate => L-Xylulose 5-phosphate. 3-Dehydro-L-gulonate 6-phosphate + H+ <=> L-Xylulose 5-phosphate + CO2 (R07125, EC 4.1.1.85). Catalysed by 3-dehydro-L-gulonate-6-phosphate decarboxylase: ulaD (ECO103_4989), sgbH (ECO103_4653).
* L-Xylulose <=> L-Xylulose 5-phosphate. ATP + L-Xylulose <=> ADP + L-Xylulose 5-phosphate (R01901, EC 2.7.1.53). Catalysed by L-xylulokinase: lyx.
* L-Xylulose <=> L-Xylulose 1-phosphate. ATP + L-Xylulose <=> ADP + L-Xylulose 1-phosphate (R01902, EC 2.7.1.5). Catalysed by rhamnulokinase: rhaB (ECO103_4623).
* L-Xylulose 1-phosphate <=> Glycerone phosphate + Glycolaldehyde (R01785, EC 4.1.2.19). Catalysed by rhamnulose-1-phosphate aldolase: rhaD (ECO103_4625).
* D-Xylose <=> D-Xylulose (R01432, EC 5.3.1.5). Catalysed by xylose isomerase: xylA (ECO103_4669).
* 5-Dehydro-4-deoxy-D-glucuronate <=> (4S)-4,6-Dihydroxy-2,5-dioxohexanoate (R04383, EC 5.3.1.17). Catalysed by 4-deoxy-L-threo-5-hexosulose-uronate ketol-isomerase: kduI (ECO103_3403).
* 2-Dehydro-3-deoxy-D-gluconate <=> (4S)-4,6-Dihydroxy-2,5-dioxohexanoate. 2-Dehydro-3-deoxy-D-gluconate + NAD+ <=> (4S)-4,6-Dihydroxy-2,5-dioxohexanoate + NADH + H+ (R01542, EC 1.1.1.127). Catalysed by 2-dehydro-3-deoxy-D-gluconate 5-dehydrogenase: kduD (ECO103_3402).
* D-Ribulose 5-phosphate <=> D-Xylulose 5-phosphate (R01529, EC 5.1.3.1). Catalysed by ribulose-phosphate 3-epimerase: rpe (ECO103_4104).
* D-Arabinose <=> D-Ribulose (R01577, EC 5.3.1.3). Catalysed by L-fucose/D-arabinose isomerase: fucI (ECO103_3345).
* D-Ribulose <=> D-Ribulose 5-phosphate. ATP + D-Ribulose <=> ADP + D-Ribulose 5-phosphate (R01526, EC 2.7.1.16). Catalysed by L-ribulokinase: araB (ECO103_0064).
* D-Ribulose => D-Ribulose 1-phosphate. ATP + D-Ribulose <=> ADP + D-Ribulose 1-phosphate (R12695, EC 2.7.1.51). Catalysed by L-fuculokinase: fucK (ECO103_3346).
* D-Ribulose 1-phosphate <=> Glycerone phosphate + Glycolaldehyde (R12696, EC 4.1.2.17). Catalysed by L-fuculose-phosphate aldolase: fucA (ECO103_3343).
* L-Arabinose <=> L-Ribulose (R01761, EC 5.3.1.4). Catalysed by L-arabinose isomerase: araA (ECO103_0063).
* L-Ribulose <=> L-Ribulose 5-phosphate. ATP + L-Ribulose <=> ADP + L-Ribulose 5-phosphate (R02439, EC 2.7.1.16). Catalysed by L-ribulokinase: araB.
* L-Ribulose 5-phosphate <=> L-Xylulose 5-phosphate (R03244, EC 5.1.3.22). Catalysed by L-ribulose-5-phosphate 3-epimerase: ulaE (ECO103_4990), sgbU (ECO103_4652).
* L-Ribulose 5-phosphate <=> D-Xylulose 5-phosphate (R05850, EC 5.1.3.4). Catalysed by L-ribulose-5-phosphate 4-epimerase: ulaF (ECO103_4991), araD (ECO103_0062), sgbE (ECO103_4651).

Name of this pathway: Pentose and glucuronate interconversions - Escherichia coli O103:H2 12009 (EHEC)
KEGG pathway eoh00040
Class: Metabolism > Carbohydrate metabolism

[Modules complete in this genome]
* Glucuronate degradation, glucuronate => pyruvate + glyceraldehyde-3P (M00061)
* Galacturonate degradation, bacteria, galacturonate => pyruvate + glyceraldehyde-3P (M00631)
